Glycine, serine, alanine and threonine metabolism in Homo sapiens
Subsystem of reconA (resendislab/Modeling_Heterogeneity_Cancer_Metabolism_MICOM), a genome-scale metabolic model of Homo sapiens. It holds 10 reactions and 5 genes.

- FAD + choline -> FADH2(2-) + betaine aldehyde in the mitochondrion. choline dehydrogenase (FAD acceptor), mitochondrial (EC 1.1.99.1), encoded by CHDH [HGNC:24288]. PMID 15321791.
- H2O + NAD(1-) + betaine aldehyde -> 2 H+ + NADH(2-) + glycine betaine in the mitochondrion. betaine-aldehyde dehydrogenase, mitochondrial (EC 1.2.1.8), no gene assigned. PMID 15321791.
- (6S)-5,6,7,8-tetrahydrofolate(2-) + L-serine <-> H2O + glycine + (6R)-5,10-methylenetetrahydrofolate(2-) in the cytoplasm. glycine hydroxymethyltransferase, reversible (EC 2.1.2.1), encoded by SHMT1 [HGNC:10850]. PMID 8505317, 8611185, 9038835.
- dioxygen + H2O + glycine -> hydrogen peroxide + glyoxylate + ammonium in the peroxisome. glycine oxidase, perixosomal (EC 1.4.3.19, 1.4.3.3), no gene assigned. PMID 9038835.
- L-serine -> H2O + 2-aminoacrylic acid in the cytoplasm. L-Serine hydro-lyase (EC 4.3.1.17), encoded by SDS [HGNC:10691]. PMID 2674117.
- H2O + 2-aminoacrylic acid -> ammonium + pyruvate in the cytoplasm. 2-Aminoacrylate hydrolysis (EC 4.3.1.17), encoded by SDS [HGNC:10691]. PMID 500639. SAB see PMID 500639: this reaction is spontaneous
- pyruvate + L-serine -> L-alanine + 3-hydroxypyruvate in the cytoplasm. L-Serine:pyruvate aminotransferase Glycine, serine and threonine metabolism EC:2.6.1.51, encoded by AGXT [HGNC:341]. PMID 10347152, 6469715.
- pyruvate + L-serine -> L-alanine + 3-hydroxypyruvate in the peroxisome. serine-pyruvate aminotransferase (irreversible), peroxisomal (EC 2.6.1.44), encoded by AGXT [HGNC:341]. PMID 10960483, 9783918.
- L-threonine -> ammonium + 2-oxobutanoate in the cytoplasm. L-threonine deaminase (EC 4.3.1.19), encoded by SDS [HGNC:10691] or SDSL [HGNC:30404]. PMID 12361482. Previous EC number: 4.2.1.16. New EC number 4.3.1.19. Can't enter this....
- NAD(1-) + 2-oxobutanoate + coenzyme A(4-) -> NADH(2-) + CO2 + propionyl-CoA(4-) in the cytoplasm. 2-Oxobutanoate dehydrogenase, cytosolic (EC 1.2.7.2), no gene assigned. as shown in Lehninger (4th ed.) for threonine degradation MM